One subsystem of 380_genome (pavan-kumar-s/community_modelling), a genome-scale metabolic model of an organism or community that the file does not name: 14 reactions and 7 genes.

- Phosphate + Adenosine <-> Ribose 1-phosphate + Adenine in the cytosol. Adenosine:phosphate alpha-D-ribosyltransferase (EC 2.4.2.1), encoded by NODE_7_162188_162898.
- Phosphate + Deoxyadenosine <-> Adenine + deoxyribose-1-phosphate in the cytosol. Deoxyadenosine:orthophosphate ribosyltransferase (EC 2.4.2.1), encoded by NODE_7_162188_162898.
- Phosphate + Deoxyguanosine <-> Guanine + deoxyribose-1-phosphate in the cytosol. Deoxyguanosine:orthophosphate ribosyltransferase (EC 2.4.2.1), encoded by NODE_7_162188_162898.
- H2O + H+ + Guanine -> NH3 + XAN in the cytosol. Guanine aminohydrolase (EC 3.5.4.3), encoded by NODE_3_95261_96493.
- H2O + NAD + HYXN <-> H+ + NADH + XAN in the cytosol. hypoxanthine:NAD+ oxidoreductase (EC 1.17.1.4, 1.1.1.204), encoded by (NODE_3_96578_98833 or NODE_3_117314_119338 or NODE_9_50375_52606) and NODE_3_98882_99754 and NODE_9_49884_50336.
- H2O + NAD + XAN <-> H+ + NADH + Urate in the cytosol. xanthine:NAD+ oxidoreductase (EC 1.17.1.4, 1.1.1.204), encoded by (NODE_3_96578_98833 or NODE_3_117314_119338 or NODE_9_50375_52606) and NODE_3_98882_99754 and NODE_9_49884_50336.
- Phosphate + Guanosine <-> Ribose 1-phosphate + Guanine in the cytosol. guanosine:phosphate alpha-D-ribosyltransferase (EC 2.4.2.1), encoded by NODE_7_162188_162898.
- Phosphate + Inosine <-> Ribose 1-phosphate + HYXN in the cytosol. inosine:phosphate alpha-D-ribosyltransferase (EC 2.4.2.1), encoded by NODE_7_162188_162898.
- Phosphate + Deoxyinosine <-> HYXN + deoxyribose-1-phosphate in the cytosol. Deoxyinosine:orthophosphate ribosyltransferase (EC 2.4.2.1), encoded by NODE_7_162188_162898.
- Phosphate + Deoxyuridine <-> Uracil + deoxyribose-1-phosphate in the cytosol. deoxyuridine:orthophosphate 2-deoxy-D-ribosyltransferase (EC 2.4.2.1), encoded by NODE_7_162188_162898.
- Phosphate + Nebularine <-> Ribose 1-phosphate + Purine in the cytosol. purine-nucleoside:phosphate ribosyltransferase (EC 2.4.2.1), encoded by NODE_7_162188_162898.
- Phosphate + N-Ribosylnicotinamide -> H+ + Ribose 1-phosphate + Nicotinamide in the cytosol. N-Ribosylnicotinamide:orthophosphate ribosyltransferase (EC 2.4.2.1), encoded by NODE_7_162188_162898.
- Phosphate + Nicotinate D-ribonucleoside -> H+ + Ribose 1-phosphate + Niacin in the cytosol. Nicotinate D-ribonucleoside:orthophosphate ribosyltransferase (EC 2.4.2.1), encoded by NODE_7_162188_162898.
- Phosphate + Xanthosine -> Ribose 1-phosphate + XAN in the cytosol. Xanthosine:orthophosphate ribosyltransferase (EC 2.4.2.1), encoded by NODE_7_162188_162898.

Genes: NODE_7_162188_162898, NODE_3_95261_96493, NODE_3_96578_98833, NODE_3_117314_119338, NODE_9_50375_52606, NODE_3_98882_99754, NODE_9_49884_50336

Subsystem: guanosine nucleotides degradation III